Pathway: Polyketide sugar unit biosynthesis - Desulfovibrio sp. 86
KEGG pathway delf00523
Organism: Desulfovibrio sp. 86 (Prokaryotes > Bacteria > Thermodesulfobacteriota > Desulfovibrio)
Projected from a reference pathway through KEGG orthologs, so not all of it need apply to this organism.
Only part of this genome's gene assignments is listed here.
Class: Metabolism > Metabolism of terpenoids and polyketides

## Reactions
* dTDP-glucose => dTDP-4-oxo-6-deoxy-D-glucose. dTDP-glucose <=> dTDP-4-oxo-6-deoxy-D-glucose + H2O (R06513, EC 4.2.1.46). Catalysed by dTDP-glucose 4,6-dehydratase: rmlB (DESU86_2324).

## Modules complete in this genome
* dTDP-L-Rha biosynthesis, Glc-1P => dTDP-L-Rha (M00793)
